A KEGG organism pathway
Organism: Nocardioides sp. JQ2195 (Prokaryotes > Bacteria > Actinomycetota > Nocardioides)
Projected from a reference pathway through KEGG orthologs, so not all of it need apply to this organism.
Only part of this genome's gene assignments is listed here.

Reactions:
- Homogentisate => 4-Maleylacetoacetate. Homogentisate + Oxygen <=> 4-Maleylacetoacetate (R02519, EC 1.13.11.5). Catalysed by homogentisate 1,2-dioxygenase: ncot_17005.
- 4-Fumarylacetoacetate => Fumarate + Acetoacetate. Acetoacetate + Fumarate <=> 4-Fumarylacetoacetate + H2O (R01364, EC 3.7.1.2). Catalysed by fumarylacetoacetase: fahA (ncot_17015).
- Acrylic acid => Propenoyl-CoA. Acetyl-CoA + Acrylic acid <=> Acetate + Propenoyl-CoA (R05509, EC 2.8.3.12). Catalysed by glutaconate CoA-transferase, subunit A: ncot_02325; glutaconate CoA-transferase, subunit B: ncot_02330.

This pathway is Styrene degradation - Nocardioides sp. JQ2195.
KEGG pathway noca00643
Class: Metabolism > Xenobiotics biodegradation and metabolism
